EMBL GEMs Sphingomonas phyllosphaerae 5 2: Amino acids and related molecules
Organism: Sphingomonas phyllosphaerae 5 2
11 reactions and 8 genes.
The model file names no subsystems; reactions are grouped by the subsystem or pathway that their identifiers have in BiGG, VMH, KEGG or MetaCyc, so a group may be only a fragment of its pathway.

- N2-Acetyl-L-ornithine + H2O => Acetate + L Ornithine in the cytosol. Acetylornithine deacetylase (EC 3.5.1.14, 3.5.1.16), encoded by WP_022687433.1.
- Carbamoyl phosphate + L Ornithine <=> L-Citrulline + H+ + Phosphate in the cytosol. Ornithine carbamoyltransferase (EC 2.1.3.3), encoded by WP_022687502.1.
- (R)-2,3-Dihydroxy-3-methylpentanoate => H2O + R 2 Oxo 3 methylpentanoate in the cytosol. Dihydroxy acid dehydratase  2 3 dihydroxy 3 methylpentanoate, encoded by WP_022687110.1.
- H2O + L-Isoleucine + NAD+ <=> H+ + NADH + Ammonium + R 2 Oxo 3 methylpentanoate in the cytosol. Isoleucine dehydrogenase (EC 1.4.1.20, 1.4.1.9), encoded by WP_028056899.1.
- L-Glutamate + 3-(Imidazol-4-yl)-2-oxopropyl phosphate => 2-Oxoglutarate + H+ + L-Histidinol phosphate in the cytosol. Histidinol phosphate transaminase (EC 2.6.1.9), encoded by WP_051148244.1.
- CoA + NAD+ + S Methylmalonate semialdehyde => CO2 + NADH + Propanoyl-CoA in the cytosol. Methylmalonate semialdehyde dehydrogenase  acylating, no gene assigned.
- H+ + H2O + 1-(5-Phosphoribosyl)-AMP => 1-(5-Phosphoribosyl)-5-[(5-phosphoribosylamino)methylideneamino]imidazole-4-carboxamide in the cytosol. Phosphoribosyl AMP cyclohydrolase (EC 3.5.4.19), encoded by WP_022686531.1.
- Reduced thioredoxin + L methionine R oxide => H2O + L-Methionine + Oxidized thioredoxin in the cytosol. L methionine R oxide reductase  trdrd, encoded by WP_022687713.1.
- Hydrogen peroxide + L-Methionine => H2O + L methionine R oxide in the cytosol. L methionine R oxide  H2O2, encoded by WP_022687713.1.
- Hydrogen peroxide + L-Methionine => H2O + L Methionine S oxide in the cytosol. L methionine S oxide reductase  H2O2, encoded by WP_022688059.1.
- Reduced thioredoxin + L Methionine S oxide => H2O + L-Methionine + Oxidized thioredoxin in the cytosol. L methionine S oxide reductase  trdrd (EC 1.8.4.13, 1.8.4.14), encoded by WP_022688059.1.

Genes: WP_022687433.1, WP_022687110.1, WP_051148244.1, WP_028056899.1, WP_022687713.1, WP_022688059.1, WP_022687502.1, WP_022686531.1